One subsystem of iHsaEC21 (MSBIDynamics/HMPV-Host-VBOF), a genome-scale metabolic model of an organism or community that the file does not name: 4 reactions and 9 genes.
The model file names no subsystems; reactions are grouped by the subsystem or pathway that their identifiers have in BiGG, VMH, KEGG or MetaCyc, so a group may be only a fragment of its pathway.

1. RXN-11560, EC 2.8.2.-
   a [chondroitin] containing beta-D-glucuronate + 3'-Phosphoadenylyl sulfate <=> a [chondroitin-sulfate] containing 2-O-sulfo-beta-D-glucuronate + Adenosine 3',5'-bisphosphate + H+  (CCO-CYTOSOL)
   Genes: UST

2. RXN-7954, EC 2.8.2.33
   a [chondroitin-sulfate] containing 4-O-sulfo-N-acetylgalactosamine + 3'-Phosphoadenylyl sulfate <=> a [chondroitin-sulfate] containing 4,6-di-O-sulfo-N-acetyl-D-galactosamine + Adenosine 3',5'-bisphosphate + H+  (CCO-CYTOSOL)
   Genes: CHST15

3. CHONDROITIN-6-SULFOTRANSFERASE-RXN, EC 2.8.2.17
   a [chondroitin] containing N-acetyl-galactosamine + 3'-Phosphoadenylyl sulfate <=> a [chondroitin-sulfate] containing 6-O-sulfo-N-acetylgalactosamine + Adenosine 3',5'-bisphosphate + H+  (CCO-CYTOSOL)
   Genes: CHST1 or CHST2 or CHST3 or CHST7

4. CHONDROITIN-4-SULFOTRANSFERASE-RXN, EC 2.8.2.5
   a [chondroitin] containing N-acetyl-galactosamine + 3'-Phosphoadenylyl sulfate <=> a [chondroitin-sulfate] containing 4-O-sulfo-N-acetylgalactosamine + Adenosine 3',5'-bisphosphate + H+  (CCO-CYTOSOL)
   Genes: CHST11 or CHST12 or CHST13
   Rhea 16102; KEGG R02180

Genes: CHST15, UST, CHST1, CHST2, CHST3, CHST7, CHST11, CHST12, CHST13

Subsystem: chondroitin sulfate biosynthesis (late stages)